One subsystem of Th17_SpecificModel_matlab (HelikarLab/COMO), a genome-scale metabolic model of Homo sapiens: 742 reactions and 78 genes (part 3 of 5).

275. Beta oxidation of long chain fatty acid, EC 4.2.1.74
   CoA + H2O + Hexacosanoyl Coenzyme A + NAD+ + Oxygen → Acetyl Coenzyme A + Hydrogen Peroxide + H+ + NADH + Tetracosanoyl Coenzyme A  (peroxisome)
   Genes: ((HSD17B4) and (ACAA1) and (ACOX1)) or ((ACOX1) and (ACAA1) and (EHHADH))
   Note: peroxisomal (very long chain FA) - in peroxisome, no fad, 1ste set of beta-ox is by acyl-coa oxidase (passes electrons directly to o2 -> h2o2) c26:0 -> c24:0 4 step FAO lumped also includes EC 1.1.1.35, 1.1.1.211, 1.3.3.6, 4.2.1.17, 4.2.1.74 -> into pmtcoa NJ

276. Beta oxidation of long chain fatty acid, EC 4.2.1.74
   2 CoA + 2 H2O + 2 NAD+ + 2 Oxygen + Tetracosanoyl Coenzyme A → 2 Acetyl Coenzyme A + Arachidoyl Coenzyme A + 2 Hydrogen Peroxide + 2 H+ + 2 NADH  (peroxisome)
   Genes: ((ACOX1) and (HSD17B4) and (ACAA1)) or ((ACAA1) and (ACOX1) and (EHHADH))
   Note: peroxisomal (very long chain FA) - in peroxisome, no fad, 1ste set of beta-ox is by acyl-coa oxidase (passes electrons directly to o2 -> h2o2) c24:0 -> c20:0 4 step FAO lumped for 2 rounds  also includes EC 1.1.1.35, 1.1.1.211, 1.3.3.6, 4.2.1.17, 4.2.1.74 NJ

277. Beta oxidation of long chain fatty acid, EC 4.2.1.74
   Arachidoyl Coenzyme A + CoA + H2O + NAD+ + Oxygen → Acetyl Coenzyme A + Hydrogen Peroxide + H+ + NADH + Stearoyl Coenzyme A (N-C18:0 Coenzyme A)  (peroxisome)
   Genes: ((HSD17B4) and (ACAA1) and (ACOX1)) or ((ACOX1) and (ACAA1) and (EHHADH))
   Note: peroxisomal (very long chain FA) - in peroxisome, no fad, 1ste set of beta-ox is by acyl-coa oxidase (passes electrons directly to o2 -> h2o2) c20:0 -> c18:0 4 step FAO lumped also includes EC 1.1.1.35, 1.1.1.211, 1.3.3.6, 4.2.1.17, 4.2.1.74 NJ

278. Beta oxidation of long chain fatty acid, EC 2.3.1.16
   CoA + H2O + NAD+ + Oxygen + Stearoyl Coenzyme A (N-C18:0 Coenzyme A) → Acetyl Coenzyme A + Hydrogen Peroxide + H+ + NADH + Palmitoyl Coenzyme A (N-C16:0 Coenzyme A)  (peroxisome)
   Genes: ((ACOX1) and (HSD17B4) and (ACAA1)) or ((ACOX1) and (ACAA1) and (EHHADH))
   Note: - in peroxisome, no fad, 1ste set of beta-ox is by acyl-coa oxidase (passes electrons directly to o2 -> h2o2) NJ

279. Acyl CoA oxidase  hexadecanoyl CoA   peroxisomal, EC 1.3.3.6
   Oxygen + Palmitoyl Coenzyme A (N-C16:0 Coenzyme A) → Hydrogen Peroxide + Trans-Hexadec-2-Enoyl Coenzyme A  (peroxisome)
   Genes: ACOX1

280. Beta oxidation of long chain fatty acid, EC 4.2.1.74
   4 CoA + 4 H2O + 4 NAD+ + 4 Oxygen + Palmitoyl Coenzyme A (N-C16:0 Coenzyme A) → 4 Acetyl Coenzyme A + 4 Hydrogen Peroxide + 4 H+ + 4 NADH + Octanoyl Coenzyme A (N-C8:0 Coenzyme A)  (peroxisome)
   Genes: ((ACOX1) and (HSD17B4) and (ACAA1)) or ((ACOX1) and (ACAA1) and (EHHADH))
   Note: _4 rounds of beta ox - in peroxisome, no fad, 1ste set of beta-ox is by acyl-coa oxidase (passes electrons directly to o2 -> h2o2) c16:0 -> c8:0, 4 step FAO lumped for 2 rounds  also includes EC 1.1.1.35, 1.1.1.211, 1.3.3.6, 4.2.1.17, 4.2.1.74 NJ

281. Peroxisomal acyl CoA thioesterase, EC 3.1.2.2, 3.1.2.22
   H2O + Palmitoyl Coenzyme A (N-C16:0 Coenzyme A) → CoA + H+ + Hexadecanoate (N-C16:0)  (peroxisome)
   Genes: ACOT2 or ACOT8 or ACOT4

282. Palmitoyl-CoA:L-carnitine O-palmitoyltransferase Fatty acid metabolism EC:2.3.1.21
   L-Carnitine + Palmitoyl Coenzyme A (N-C16:0 Coenzyme A) ⇌ CoA + L-Palmitoylcarnitine  (peroxisome)
   Genes: (CPT1A) and (CPT2)

283. HMR_3074, EC 1.3.3.6
   Oxygen + Stearoyl Coenzyme A (N-C18:0 Coenzyme A) → Hydrogen Peroxide + (2E)-Octadecenoyl Coenzyme A  (peroxisome)
   Genes: ACOX3 or ACOX1

284. Acyl Coenzyme A Oxidase, EC 1.3.3.6
   Arachidoyl Coenzyme A + Oxygen → (2E)-Eicosenoyl Coenzyme A + Hydrogen Peroxide  (peroxisome)
   Genes: ACOX3 or ACOX1

285. Acyl Coenzyme A Oxidase, EC 1.3.3.6
   Oxygen + Tetracosanoyl Coenzyme A → (2E)-Tetracosenoyl Coenzyme A + Hydrogen Peroxide  (peroxisome)
   Genes: ACOX3 or ACOX1

286. Fatty Acid Beta Oxidation (C5->C5Oh), Mitochondrial
   3-Methylbut-2-Enoyl Coenzyme A + H2O → 3-Hydroxyisovaleryl Coenzyme A  (mitochondrion)
   Note: alpha keto acid decarboxylase catalyzes leucine degradation, due to the absence of the next enzyme i.e acyl coA dehydrogenase isovaleryl coA accumulates and combines with free carnitine forming C5OH fattyl acyl carnitine.HMDB00754

287. Isomerization (C6:1), Peroxisomal
   3-Hexenoyl Coenzyme A → Trans-Hex-2-Enoyl Coenzyme A  (peroxisome)
   Genes: EHHADH or ECI2
   Note: delta3-cis->delta 2-trans isomerase

288. Fatty Acid Omega Oxidation (W-Ohc16->C16Dc)
   H2O + 2 NAD+ + Omega Hydroxy Hexadecanoate (N-C16:0) → 2 H+ + Hexadecanediocacid + 2 NADH  (cytoplasm)
   Genes: (ADH5) and (ALDH3A2)
   Note: undergoes series of beta oxidation cycles to generate C8DC,C6DC,C4DC and acetate. The extra one proton was obtained in the product, from the aldehyde form of the omega-hydroxy palmitic acid (i.e. An intermediate not shown in this reaction). This was done in-order to balance the reaction and also to obtain the dicarboxylic form of the palmitic acid.

289. Fatty Acid Omega Oxidation (W-Ohc22->C22Dc)
   H2O + 2 NAD+ + W-Hydroxydocosanoicacid → Docosanedioicacid + 2 H+ + 2 NADH  (cytoplasm)
   Genes: (ADH5) and (ALDH3A2)
   Note: one proton was added to the product for elemental and charge balancing.

290. Fatty acid omega oxidation(w-OHMC10-->DC10)c
   H2O + 2 NAD+ + W-Hydroxydecanoicacid → 3 H+ + 2 NADH + Sebacicacid  (cytoplasm)
   Genes: (ADH5) and (ALDH3A2)
   Note: The extra one proton was obtained in the product, from the aldehyde form of the omega-hydroxy decanoic acid (i.e. An intermediate not shown in this reaction). This was done in-order to balance the reaction and also to obtain the dicarboxylic form of the decanoic acid.

291. Activation of sebacic acidd
   ATP + CoA + Sebacicacid → AMP + Diphosphate + Sebacoyl Coenzyme A  (cytoplasm)
   Note: dicarboxylic coa synthetase, origin and gene not known

292. Production of sebacoylcarnitine
   L-Carnitine + Sebacoyl Coenzyme A ⇌ Sebacoyl Carnitine + CoA  (cytoplasm)
   Genes: CPT1A or CPT1B or CPT1C

293. Formyl coa hydrolase, EC 3.1.2.10
   Formyl Coenzyme A + H2O → CoA + Formate + H+  (cytoplasm)
   Note: Note - formcoa formula is uncharged - the correct is FACOAH2 w/ forcoa NJ

294. Palmitoyl Coenzyme A Hydrolase, EC 3.1.2.2
   Tridecanoyl Coenzyme A + H2O → Tridecanoic Acid + CoA + H+  (cytoplasm)
   Genes: ACOT7 or ACOT2 or BAAT or ACOT4 or ACOT1 or ACOT6 or LOC344967

295. Palmitoyl Coenzyme A Hydrolase, EC 3.1.2.2
   9E-Tetradecenoyl Coenzyme A + H2O → CoA + H+ + 9E-Tetradecenoic Acid (N-C14:1)  (cytoplasm)
   Genes: ACOT7 or ACOT2 or BAAT or ACOT4 or ACOT1 or ACOT6 or LOC344967

296. Palmitoyl Coenzyme A Hydrolase, EC 3.1.2.2
   Cis-Myrist-7-Enoyl Coenzyme A + H2O → 7Z-Tetradecenoic Acid + CoA + H+  (cytoplasm)
   Genes: ACOT7 or ACOT2 or BAAT or ACOT4 or ACOT1 or ACOT6 or LOC344967

297. Palmitoyl Coenzyme A Hydrolase, EC 3.1.2.2
   5Z-Tetradecenoyl Coenzyme A + H2O → 5Z-Tetradecenoic Acid + CoA + H+  (cytoplasm)
   Genes: ACOT7 or ACOT2 or BAAT or ACOT4 or ACOT1 or ACOT6 or LOC344967

298. Palmitoyl Coenzyme A Hydrolase, EC 3.1.2.2
   7Z-Hexadecenoyl Coenzyme A + H2O → 7Z-Hexadecenoic Acid + CoA + H+  (cytoplasm)
   Genes: ACOT7 or ACOT2 or BAAT or ACOT4 or ACOT1 or ACOT6 or LOC344967

299. Palmitoyl Coenzyme A Hydrolase, EC 3.1.2.2
   10Z-Heptadecenoyl Coenzyme A + H2O → 10Z-Heptadecenoic Acid + CoA + H+  (cytoplasm)
   Genes: ACOT7 or ACOT2 or BAAT or ACOT4 or ACOT1 or ACOT6 or LOC344967

300. Palmitoyl Coenzyme A Hydrolase, EC 3.1.2.2
   9Z-Heptadecenoyl Coenzyme A + H2O → 9Z-Heptadecenoic Acid + CoA + H+  (cytoplasm)
   Genes: ACOT7 or ACOT2 or BAAT or ACOT4 or ACOT1 or ACOT6 or LOC344967

301. Palmitoyl Coenzyme A Hydrolase, EC 3.1.2.2
   13Z-Octadecenoyl Coenzyme A + H2O → 13Z-Octadecenoic Acid + CoA + H+  (cytoplasm)
   Genes: ACOT7 or ACOT2 or BAAT or ACOT4 or ACOT1 or ACOT6 or LOC344967

302. Palmitoyl Coenzyme A Hydrolase, EC 3.1.2.2
   9E-Octadecenoic Acid + H2O → CoA + (9E)-Octadecenoic Acid + H+  (cytoplasm)
   Genes: ACOT7 or ACOT2 or BAAT or ACOT4 or ACOT1 or ACOT6 or LOC344967

303. Fatty-acid--CoA ligase, EC 6.2.1.3
   ATP + CoA + (9E)-Octadecenoic Acid → AMP + (2E)-Octadecenoyl Coenzyme A + Diphosphate  (cytoplasm)
   Genes: ACSL1

304. Carnitine O-palmitoyltransferase, EC 2.3.1.21
   L-Carnitine + (2E)-Octadecenoyl Coenzyme A → CoA + Elaidic carnitine + 4 H+  (cytoplasm)
   Genes: CPT1B or CPT1C or CPT1A

305. Carnitine O-Palmitoyltransferase, EC 2.3.1.21
   9E-Octadecenoic Acid + L-Carnitine ⇌ CoA + Elaidic carnitine  (cytoplasm)
   Genes: CPT1A or CPT1C or CPT1B

306. Palmitoyl Coenzyme A Hydrolase, EC 3.1.2.2
   7Z-Octadecenoyl Coenzyme A + H2O → 7Z-Octadecenoic Acid + CoA + H+  (cytoplasm)
   Genes: ACOT7 or ACOT2 or BAAT or ACOT4 or ACOT1 or ACOT6 or LOC344967

307. Palmitoyl Coenzyme A Hydrolase, EC 3.1.2.2
   13Z-Eicosenoyl Coenzyme A + H2O → 13Z-Eicosenoic Acid + CoA + H+  (cytoplasm)
   Genes: ACOT7 or ACOT2 or BAAT or ACOT4 or ACOT1 or ACOT6 or LOC344967

308. Palmitoyl Coenzyme A Hydrolase, EC 3.1.2.2
   9Z-Eicosenoyl Coenzyme A + H2O → 9Z-Eicosenoic Acid + CoA + H+  (cytoplasm)
   Genes: ACOT7 or ACOT2 or BAAT or ACOT4 or ACOT1 or ACOT6 or LOC344967

309. Palmitoyl Coenzyme A Hydrolase, EC 3.1.2.2
   8Z,11Z-Eicosadienoyl Coenzyme A + H2O → 8Z,11Z-Eicosadienoic Acid + CoA + H+  (cytoplasm)
   Genes: ACOT7 or ACOT2 or BAAT or ACOT4 or ACOT1 or ACOT6 or LOC344967

310. Palmitoyl Coenzyme A Hydrolase, EC 3.1.2.2
   5Z,8Z,11Z-Eicosatrienoyl Coenzyme A + H2O → 5Z,8Z,11Z-Eicosatrienoic Acid + CoA  (cytoplasm)
   Genes: ACOT7 or ACOT2 or BAAT or ACOT4 or ACOT1 or ACOT6 or LOC344967

311. Palmitoyl Coenzyme A Hydrolase, EC 3.1.2.2
   11Z-Docosenoyl Coenzyme A + H2O → 11Z-Docosenoic Acid + CoA + H+  (cytoplasm)
   Genes: ACOT7 or ACOT2 or BAAT or ACOT4 or ACOT1 or ACOT6 or LOC344967

312. Palmitoyl Coenzyme A Hydrolase, EC 3.1.2.2
   Tricosanoyl Coenzyme A + H2O → Tricosanoic Acid + CoA + H+  (cytoplasm)
   Genes: ACOT7 or ACOT2 or BAAT or ACOT4 or ACOT1 or ACOT6 or LOC344967

313. Palmitoyl Coenzyme A Hydrolase, EC 3.1.2.2
   17Z-Hexacosenoyl Coenzyme A + H2O → 17Z-Hexacosenoic Acid + CoA + H+  (cytoplasm)
   Genes: ACOT7 or ACOT2 or BAAT or ACOT4 or ACOT1 or ACOT6 or LOC344967

314. Palmitoyl Coenzyme A Hydrolase, EC 3.1.2.2
   11Z,14Z,17Z-Eicosatrienoyl Coenzyme A + H2O → 11Z,14Z,17Z-Eicosatrienoic Acid + CoA + H+  (cytoplasm)
   Genes: ACOT7 or ACOT2 or BAAT or ACOT4 or ACOT1 or ACOT6 or LOC344967

315. Palmitoyl Coenzyme A Hydrolase, EC 3.1.2.2
   13Z,16Z,19Z-Docosatrienoyl Coenzyme A + H2O → 13Z,16Z,19Z-Docosatrienoic Acid + CoA + H+  (cytoplasm)
   Genes: ACOT7 or ACOT2 or BAAT or ACOT4 or ACOT1 or ACOT6 or LOC344967

316. Palmitoyl Coenzyme A Hydrolase, EC 3.1.2.2
   13Z,16Z-Docosadienoyl Coenzyme A + H2O → 13Z,16Z-Docosadienoic Acid + CoA + H+  (cytoplasm)
   Genes: ACOT7 or ACOT2 or BAAT or ACOT4 or ACOT1 or ACOT6 or LOC344967

317. Carnitine O-Palmitoyltransferase, EC 2.3.1.21
   Dodecanoylcarnitine + CoA ⇌ L-Carnitine + Lauroyl Coenzyme A  (cytoplasm)
   Genes: CPT1A or CPT1C or CPT1B

318. Carnitine O-palmitoyltransferase, EC 2.3.1.21
   Adrenoyl Coenzyme A + L-Carnitine → Ocosatetraenoylcarnitine + CoA + 4 H+  (cytoplasm)
   Genes: CPT1B or CPT1C or CPT1A

319. Production of Decanoylcarnitine
   L-Carnitine + Decanoyl Coenzyme A (N-C10:0 Coenzyme A) ⇌ Decanoyl Carnitine + CoA  (cytoplasm)
   Genes: CPT1A or CPT1B or CPT1C

320. Production of Decenoylcarnitine
   Decenoyl Coenzyme A + L-Carnitine ⇌ Decenoyl Carnitine + CoA  (cytoplasm)
   Genes: CPT1A or CPT1B or CPT1C

321. Production of Decadienoylcarnitine
   L-Carnitine + Decadienoyl Coenzyme A ⇌ CoA + Decadienoyl Carnitine  (cytoplasm)
   Genes: CPT1A or CPT1B or CPT1C

322. Production of 3-OHdecanoylcarnitinec
   (S)-3-Hydroxydecanoyl Coenzyme A + L-Carnitine ⇌ 3-Hydroxydecanoylcarnitine + CoA  (cytoplasm)
   Genes: CPT1A or CPT1B or CPT1C

323. Production of Dodecanoylcarnitine
   L-Carnitine + Lauroyl Coenzyme A ⇌ CoA + Lauroyl Carnitine  (cytoplasm)
   Genes: CPT1A or CPT1B or CPT1C

324. Production of Dodecenoylcarnitine
   L-Carnitine + Trans-Dodec-2-Enoyl Coenzyme A ⇌ CoA + Dodecenoyl Carnitine  (cytoplasm)
   Genes: CPT1A or CPT1B or CPT1C

325. Production of 3-OHdodecanoylcarnitinec
   (S)-3-Hydroxydodecanoyl Coenzyme A + L-Carnitine ⇌ 3-Hydroxydodecanoylcarnitine + CoA  (cytoplasm)
   Genes: CPT1A or CPT1B or CPT1C

326. C140CPT1
   L-Carnitine + Myristoyl Coenzyme A ⇌ CoA + Tetradecenoylcarnitine(5)  (cytoplasm)
   Genes: CPT1A or CPT1B or CPT1C

327. Carnitine O-Palmitoyltransferase, EC 2.3.1.21
   9E-Tetradecenoyl Coenzyme A + L-Carnitine + 2 H+ ⇌ CoA + Tetradecenoylcarnitine(5)  (cytoplasm)
   Genes: CPT1A or CPT1C or CPT1B

328. Production of Tetradecenoylcarnitine
   L-Carnitine + Tetradecenoyl Coenzyme A ⇌ CoA + Tetradecenoyl Carnitine  (cytoplasm)
   Genes: CPT1A or CPT1B or CPT1C

329. Production of 3-Hydroxytetradecenoyl Carnitine
   3-Hydroxy Tetradecenoyl-7 Coenzyme A + L-Carnitine ⇌ 3-Hydroxy Tetradecenoyl-7-Carnitine + CoA  (cytoplasm)
   Genes: CPT1A or CPT1B or CPT1C

330. Production of Tetradecadienoylcarnitine
   L-Carnitine + Tetradecadienoyl Coenzyme A ⇌ CoA + Tetradecadienoyl Carnitine  (cytoplasm)
   Genes: CPT1A or CPT1B or CPT1C

331. Production of 3-Hydroxytetradeca Dienoyl Carnitine
   3-Hydroxy Trans5,8Tetradecadienoyl Coenzyme A + L-Carnitine ⇌ 3-Hydroxy Trans5,8Tetradecadienoyl Carnitine + CoA  (cytoplasm)
   Genes: CPT1A or CPT1B or CPT1C

332. Production of 3-hydroxytetradecanoylcarnitine
   (S)-3-Hydroxytetradecanoyl Coenzyme A + L-Carnitine ⇌ 3-Hydroxy-Tetradecanoyl Carnitine + CoA  (cytoplasm)
   Genes: CPT1A or CPT1B or CPT1C
   Note: molecular genetics and metabolism,Volume 85, Issue 2, June 2005, Pages 108-114

333. Carnitine O-palmitoyltransferase, EC 2.3.1.21
   L-Carnitine + Palmitoyl Coenzyme A (N-C16:0 Coenzyme A) → CoA + L-Palmitoylcarnitine  (cytoplasm)
   Genes: CPT1C or CPT1B or CPT1A

334. Carnitine O-palmitoyltransferase, EC 2.3.1.21
   L-Carnitine + Palmitoleyl Coenzyme A → CoA + Palmitoleoyl-Carnitine  (cytoplasm)
   Genes: CPT1B or CPT1C or CPT1A

335. Carnitine O-palmitoyltransferase, EC 2.3.1.21
   L-Carnitine + Trans-Hexadec-2-Enoyl Coenzyme A → CoA + Trans-Hexadec-2-Enoyl Carnitine  (cytoplasm)
   Genes: CPT1C or CPT1B or CPT1A

336. Carnitine O-Palmitoyltransferase, EC 2.3.1.21
   7Z-Hexadecenoyl Coenzyme A + L-Carnitine ⇌ CoA + Trans-Hexadec-2-Enoyl Carnitine  (cytoplasm)
   Genes: CPT1A or CPT1C or CPT1B

337. Production of 3-Hydroxyhexadecenoylcarnitine
   3-Hydroxyhexadecenoyl Coenzyme A + L-Carnitine ⇌ 3-Hydroxyhexadecenoylcarnitine + CoA  (cytoplasm)
   Genes: CPT1A or CPT1B or CPT1C

338. Production of 3-Hydroxy Hexadecadienoyl Carnitine
   3-Hydroxy Trans7,10-Hexadecadienoyl Coenzyme A + L-Carnitine ⇌ 3-Hydroxy Trans7,10-Hexadecadienoyl Carnitine + CoA  (cytoplasm)
   Genes: CPT1A or CPT1B or CPT1C

339. Production of Hexadecanedioylcarnitine
   L-Carnitine + Hexadecanedioyl Coenzyme A ⇌ Hexadecanedioic Acid Mono-L-Carnitine Ester + CoA  (cytoplasm)
   Genes: CPT1A or CPT1B or CPT1C

340. Production of 3-hydroxyhexadecanoylcarnitinec
   3-Hydroxyhexadecanoyl Coenzyme A + L-Carnitine ⇌ 3-Hydroxyhexadecanoylcarnitine + CoA  (cytoplasm)
   Genes: CPT1A or CPT1B or CPT1C

341. Production of 3-Hydroxyoctadecenoylcarnitinec
   3-Hydroxyoctadecenoyl Coenzyme A + L-Carnitine ⇌ 3-Hydroxy-Octadecenoyl Carnitine + CoA  (cytoplasm)
   Genes: CPT1A or CPT1B or CPT1C

342. Production of 3-Hydroxyoctadecadienoylcarnitine
   3-Hydroxyoctadecadienoyl Coenzyme A + L-Carnitine ⇌ 3-Hydroxyoctadecadienoylcarnitine + CoA  (cytoplasm)
   Genes: CPT1A or CPT1B or CPT1C

343. Production of 3-Hydroxyoctadecanoylcarnitine
   (S)-3-Hydroxyoctadecanoyl Coenzyme A + L-Carnitine ⇌ 3-Hydroxyoctadecanoyl Carnitine + CoA  (cytoplasm)
   Genes: CPT1A or CPT1B or CPT1C

344. Carnitine C20:4 transferase, EC 2.3.1.21
   Arachidonoyl Coenzyme A + L-Carnitine → C20:4 Carnitine + CoA  (cytoplasm)
   Genes: CPT1A or CPT1B or CPT1C

345. Carnitine C22:6 transferase, EC 2.3.1.21
   Cervonyl Coenzyme A + L-Carnitine → Docosahexaenoylcarnitine + CoA + 4 H+  (cytoplasm)
   Genes: CPT1C or CPT1B or CPT1A

346. Production of propionylcarnitine
   L-Carnitine + Propanoyl Coenzyme A → CoA + O-Propanoylcarnitine  (cytoplasm)
   Genes: CPT1A or CPT1B or CPT1C

347. Production of butyrylcarnitine
   Butanoyl Coenzyme A + L-Carnitine ⇌ Butyryl Carnitine + CoA  (cytoplasm)
   Genes: CPT1A or CPT1B or CPT1C

348. Production of 3-hydroxybytyryl carnitinec
   (R)-3-Hydroxybutanoyl Coenzyme A + L-Carnitine ⇌ 3-Hydroxy Butyryl Carnitine + CoA  (cytoplasm)
   Genes: CPT1A or CPT1B or CPT1C

349. Production of isovalerylcarnitine
   L-Carnitine + Isovaleryl Coenzyme A ⇌ CoA + Isovaleryl Carnitine  (cytoplasm)
   Genes: CPT1A or CPT1B or CPT1C

350. Production of tiglylcarnitine
   2-Methylcrotonoyl Coenzyme A + L-Carnitine ⇌ Tiglyl Carnitine + CoA  (cytoplasm)
   Genes: CPT1A or CPT1B or CPT1C

351. Production of Hexanoylcarnitine
   L-Carnitine + Hexanoyl Coenzyme A (N-C6:0Coenzyme A) ⇌ Hexanoyl Carnitine + CoA  (cytoplasm)
   Genes: CPT1A or CPT1B or CPT1C

352. Production of Ocetenoylcarnitine
   Octenoyl Coenzyme A + L-Carnitine ⇌ Octenoyl Carnitine + CoA  (cytoplasm)
   Genes: CPT1A or CPT1B or CPT1C

353. Production of suberylcarnitine
   L-Carnitine + Suberyl Coenzyme A ⇌ Suberyl Carnitine + CoA  (cytoplasm)
   Genes: CPT1A or CPT1B or CPT1C

354. Carnitine O-palmitoyltransferase, EC 2.3.1.21
   Docosa-7,10,13,16,19-All-Cis-Pentaenoyl Coenzyme A + L-Carnitine → 7Z,10Z,13Z,16Z,19Z-Docosapentaenoylcarnitine + CoA + 4 H+  (cytoplasm)
   Genes: CPT1B or CPT1C or CPT1A

355. Carnitine O acetyltransferase, EC 2.3.1.7
   Acetyl Coenzyme A + L-Carnitine ⇌ O-Acetylcarnitine + CoA  (cytoplasm)
   Genes: CRAT

356. Carnitine O-palmitoyltransferase, EC 2.3.1.21
   L-Carnitine + (4Z,7Z,10Z,13Z,16Z)-Docosapentaenoyl Coenzyme A → CoA + 4Z,7Z,10Z,13Z,16Z-Docosapentaenoylcarnitine + 4 H+  (cytoplasm)
   Genes: CPT1B or CPT1C or CPT1A

357. Carnitine O-palmitoyltransferase, EC 2.3.1.21
   L-Carnitine + Dihomo-Gamma-Linolenyl Coenzyme A → CoA + 8Z,11Z,14Z-Eicosatrienoylcarnitine + 4 H+  (cytoplasm)
   Genes: CPT1B or CPT1C or CPT1A

358. DMNONCOACRNCPT1, EC 1.5.99.2
   L-Carnitine + 4,8 Dimethylnonanoyl Coenzyme A ⇌ CoA + 4,8-Dimethylnonanoyl Carnitine  (cytoplasm)

359. Carnitine O-palmitoyltransferase, EC 2.3.1.21
   L-Carnitine + (8Z,11Z,14Z,17Z)-Eicosatetraenoyl Coenzyme A → CoA + 8Z,11Z,14Z,17Z-Eicosatetraenoylcarnitine + 4 H+  (cytoplasm)
   Genes: CPT1B or CPT1C or CPT1A

360. Malonylcoa->Malonylcarnitine
   L-Carnitine + Malonyl Coenzyme A ⇌ Malonyl Carnitine + CoA  (cytoplasm)
   Genes: CPT1A or CPT1B or CPT1C
   Note: due to deficiency of malonyl coA decarboxylase enzyme,malonyl coA cannot be converted back

361. Succ->C4Dcc
   L-Carnitine + Succinyl Coenzyme A ⇌ Succinyl Carnitine + CoA  (cytoplasm)
   Genes: CPT1A or CPT1B or CPT1C

362. Production of Glutaryl Carnitine
   L-Carnitine + Glutaryl Coenzyme A + H+ ⇌ Glutaryl Carnitine + CoA  (cytoplasm)
   Genes: CPT1A or CPT1B or CPT1C
   Note: 1.2.4.2 is the E.C no.due to the absence of glutaryl coA dehydrogenase, glutaryl coA accumulates and combines with free carnitine forming glutaryl carnitine.C5DC then excreated in urine.

363. (3-Hydroxyisovalerylcoa->3-Hydroxyisovalerylcarnitine)
   3-Hydroxyisovaleryl Coenzyme A + L-Carnitine ⇌ 3-Hydroxy-Isovaleryl Carnitine + CoA  (cytoplasm)
   Genes: CPT1A or CPT1B or CPT1C
   Note: deficiency of 3-methylcrotonylcoa carboxylase.clinica chimica acta 240 (1995) 35-51

364. Carnitine O-Palmitoyltransferase, EC 2.3.1.21
   Tetradecanoylcarnitine + CoA ⇌ L-Carnitine + Myristoyl Coenzyme A  (cytoplasm)
   Genes: CPT1A or CPT1C or CPT1B

365. Carnitine O-Palmitoyltransferase, EC 2.3.1.21
   5Z-Tetradecenoyl Coenzyme A + L-Carnitine ⇌ Tetradecenoylcarnitine(9) + CoA  (cytoplasm)
   Genes: CPT1A or CPT1C or CPT1B

366. Carnitine O-Palmitoyltransferase, EC 2.3.1.21
   10Z-Heptadecenoyl Coenzyme A + L-Carnitine ⇌ Heptadecenoylcarnitine(7) + CoA  (cytoplasm)
   Genes: CPT1A or CPT1C or CPT1B

367. Carnitine O-Palmitoyltransferase, EC 2.3.1.21
   9Z-Heptadecenoyl Coenzyme A + L-Carnitine ⇌ Heptadecenoylcarnitine(8) + CoA  (cytoplasm)
   Genes: CPT1A or CPT1C or CPT1B

368. HMR_2660, EC 2.3.1.21
   CoA + Octadecenoylcarnitine(7) ⇌ L-Carnitine + 11Z-Octadecenoyl Coenzyme A  (cytoplasm)
   Genes: CPT1A or CPT1C or CPT1B

369. Carnitine O-Palmitoyltransferase, EC 2.3.1.21
   7Z-Octadecenoyl Coenzyme A + L-Carnitine ⇌ Octadecenoylcarnitine(11) + CoA  (cytoplasm)
   Genes: CPT1A or CPT1C or CPT1B

370. Carnitine O-Palmitoyltransferase, EC 2.3.1.21
   Nonadecanoylcarnitine + CoA ⇌ Nonadecanoyl Coenzyme A + L-Carnitine  (cytoplasm)
   Genes: CPT1A or CPT1C or CPT1B

371. Palmitoyl Coenzyme A Hydrolase, EC 3.1.2.2
   Nonadecanoyl Coenzyme A + H2O → Nonadecanoic Acid + CoA + H+  (cytoplasm)
   Genes: ACOT7 or ACOT2 or BAAT or ACOT4 or ACOT1 or ACOT6 or LOC344967

372. Carnitine O-Palmitoyltransferase, EC 2.3.1.21
   13Z-Eicosenoyl Coenzyme A + L-Carnitine ⇌ Eicosenoylcarnitine(7) + CoA  (cytoplasm)
   Genes: CPT1A or CPT1C or CPT1B

373. Carnitine O-Palmitoyltransferase, EC 2.3.1.21
   11Z-Eicosenoyl Coenzyme A + L-Carnitine ⇌ Eicosenoylcarnitine(9) + CoA  (cytoplasm)
   Genes: CPT1A or CPT1C or CPT1B

374. Carnitine O-Palmitoyltransferase, EC 2.3.1.21
   9Z-Eicosenoyl Coenzyme A + L-Carnitine ⇌ Eicosenoylcarnitine(11) + CoA  (cytoplasm)
   Genes: CPT1A or CPT1C or CPT1B

375. Carnitine O-Palmitoyltransferase, EC 2.3.1.21
   8Z,11Z-Eicosadienoyl Coenzyme A + L-Carnitine ⇌ 8Z,11Z-Eicosadienoylcarnitine + CoA  (cytoplasm)
   Genes: CPT1A or CPT1C or CPT1B

376. Carnitine O-Palmitoyltransferase, EC 2.3.1.21
   5Z,8Z,11Z-Eicosatrienoyl Coenzyme A + L-Carnitine ⇌ 5Z,8Z,11Z-Eicosatrienoylcarnitine + CoA  (cytoplasm)
   Genes: CPT1A or CPT1C or CPT1B

377. Carnitine O-Palmitoyltransferase, EC 2.3.1.21
   Heneicosanoylcarnitine + CoA ⇌ Heneicosanoyl Coenzyme A + L-Carnitine  (cytoplasm)
   Genes: CPT1A or CPT1C or CPT1B

378. Palmitoyl Coenzyme A Hydrolase, EC 3.1.2.2
   Heneicosanoyl Coenzyme A + H2O → Heneicosanoic Acid + CoA + H+  (cytoplasm)
   Genes: ACOT7 or ACOT2 or BAAT or ACOT4 or ACOT1 or ACOT6 or LOC344967

379. Carnitine O-Palmitoyltransferase, EC 2.3.1.21
   Docosanoylcarnitine + CoA ⇌ L-Carnitine + Docosanoyl Coenzyme A  (cytoplasm)
   Genes: CPT1A or CPT1C or CPT1B

380. Carnitine O-Palmitoyltransferase, EC 2.3.1.21
   Docosenoyl Coenzyme A + L-Carnitine ⇌ Docosenoylcarnitine + CoA  (cytoplasm)
   Genes: CPT1A or CPT1C or CPT1B

381. Carnitine O-Palmitoyltransferase, EC 2.3.1.21
   11Z-Docosenoyl Coenzyme A + L-Carnitine ⇌ Docosenoylcarnitine(11) + CoA  (cytoplasm)
   Genes: CPT1A or CPT1C or CPT1B

382. Carnitine O-Palmitoyltransferase, EC 2.3.1.21
   Octadecatrienoylcarnitine + CoA ⇌ L-Carnitine + Alpha-Linolenoyl Coenzyme A  (cytoplasm)
   Genes: CPT1A or CPT1C or CPT1B

383. Carnitine O-Palmitoyltransferase, EC 2.3.1.21
   11Z,14Z,17Z-Eicosatrienoyl Coenzyme A + L-Carnitine ⇌ 11Z,14Z,17Z-Eicosatrienoylcarnitine + CoA  (cytoplasm)
   Genes: CPT1A or CPT1C or CPT1B

384. Carnitine O-Palmitoyltransferase, EC 2.3.1.21
   13Z,16Z,19Z-Docosatrienoyl Coenzyme A + L-Carnitine ⇌ 13Z,16Z,19Z-Docosatrienoylcarnitine + CoA  (cytoplasm)
   Genes: CPT1A or CPT1C or CPT1B

385. Carnitine O-Palmitoyltransferase, EC 2.3.1.21
   10Z,13Z,16Z,19Z-Docosatetraenoyl Coenzyme A + L-Carnitine ⇌ 10Z,13Z,16Z,19Z-Docosatetraenoylcarnitine + CoA  (cytoplasm)
   Genes: CPT1A or CPT1C or CPT1B

386. Carnitine O-Palmitoyltransferase, EC 2.3.1.21
   (11Z,14Z)-Icosadienoyl Coenzyme A + L-Carnitine ⇌ 11Z,14Z-Eicosadienoylcarnitine + CoA  (cytoplasm)
   Genes: CPT1A or CPT1C or CPT1B

387. Carnitine O-Palmitoyltransferase, EC 2.3.1.21
   13Z,16Z-Docosadienoyl Coenzyme A + L-Carnitine ⇌ 13Z,16Z-Docosadienoylcarnitine + CoA + H+  (cytoplasm)
   Genes: CPT1A or CPT1C or CPT1B

388. Carnitine O-Palmitoyltransferase, EC 2.3.1.21
   10Z,13Z,16Z-Docosatrienoyl Coenzyme A + L-Carnitine ⇌ 10Z,13Z,16Z-Docosatrienoylcarnitine + CoA  (cytoplasm)
   Genes: CPT1A or CPT1C or CPT1B

389. Carnitine fatty-acyl transferase, EC 2.3.1.21
   L-Carnitine + Heptadecanoyl Coenzyme A → CoA + Heptadecanoylcarnitine  (cytoplasm)
   Genes: CPT1B or CPT1A or CPT1C

390. Carnitine O-palmitoyltransferase, EC 2.3.1.21
   L-Carnitine + (6Z,9Z)-Octadecadienoyl Coenzyme A → CoA + 6Z,9Z-Octadecadienoylcarnitine  (cytoplasm)
   Genes: CPT1B or CPT1C or CPT1A

391. Carnitine O-palmitoyltransferase, EC 2.3.1.21
   L-Carnitine + Linoleic Coenzyme A → CoA + 4 H+ + Linoleyl Carnitine  (cytoplasm)
   Genes: CPT1B or CPT1C or CPT1A

392. Carnitine O-palmitoyltransferase, EC 2.3.1.21
   L-Carnitine + Alpha-Linolenoyl Coenzyme A → CoA + 4 H+ + Alpha-Linolenyl Carnitine  (cytoplasm)
   Genes: CPT1B or CPT1C or CPT1A

393. Carnitine O-palmitoyltransferase, EC 2.3.1.21
   L-Carnitine + Gamma-Linolenoyl Coenzyme A → CoA + Gamma-Linolenoylcarnitine  (cytoplasm)
   Genes: CPT1B or CPT1C or CPT1A

394. Transport of 11-octadecenoyl carnitine into the mitochondrial matrix
   L-Carnitine + 11-Octadecenoyl Coenzyme A ⇌ CoA + 11-Octadecenoyl Carnitine  (cytoplasm)
   Genes: CPT1A or CPT1B or CPT1C

395. Transport of Octadecenoyl Coenzyme A into Mitochondrial Matrix
   L-Carnitine + Octadecenoyl Coenzyme A ⇌ CoA + Octadecenoyl Carnitine (Hypothetical, Position Of Double Bond Unknown)  (cytoplasm)
   Genes: CPT1A or CPT1B or CPT1C

396. Carnitine fatty-acyl transferase, EC 2.3.1.21
   L-Carnitine + Pentadecanoyl Coenzyme A → CoA + Pentadecanoylcarnitine  (cytoplasm)
   Genes: CPT1B or CPT1A or CPT1C

397. Palmitoyl-CoA:L-carnitine O-palmitoyltransferase Fatty acid metabolism EC:2.3.1.21
   L-Carnitine + H+ + Malonyl Coenzyme A → Malonyl-Carnitin + CoA  (cytoplasm)
   Genes: (CPT1A) and (CPT2)

398. Carnitine fatty-acyl transferase, EC 2.3.1.21
   R Total 3 Coenzyme A + L-Carnitine ⇌ R Total 3 Carnitine + CoA  (cytoplasm)
   Genes: CPT1B or CPT1A or CPT1C

399. Carnitine O-palmitoyltransferase, EC 2.3.1.21
   L-Carnitine + Stearidonoyl Coenzyme A → CoA + 4 H+ + 6Z,9Z,12Z,15Z-Octadecatetraenoylcarnitine  (cytoplasm)
   Genes: CPT1B or CPT1C or CPT1A

400. Carnitine O-palmitoyltransferase, EC 2.3.1.21
   L-Carnitine + (9Z,12Z,15Z,18Z,21Z)-Tetracosapentaenoyl Coenzyme A → CoA + 4 H+ + 9Z,12Z,15Z,18Z,21Z-Tetracosapentaenoylcarnitine  (cytoplasm)
   Genes: CPT1B or CPT1C or CPT1A

401. Carnitine O-palmitoyltransferase, EC 2.3.1.21
   L-Carnitine + Tetracosa-6,9,12,15,18-All-Cis-Pentaenoyl Coenzyme A → CoA + 4 H+ + 6Z,9Z,12Z,15Z,18Z-Tetracosapentaenoylcarnitine  (cytoplasm)
   Genes: CPT1B or CPT1C or CPT1A

402. Carnitine O-palmitoyltransferase, EC 2.3.1.21
   L-Carnitine + (9Z,12Z,15Z,18Z)-Tetracosatetraenoyl Coenzyme A → CoA + 4 H+ + 9Z,12Z,15Z,18Z-Tetracosatetraenoylcarnitine  (cytoplasm)
   Genes: CPT1B or CPT1C or CPT1A

403. Carnitine O-palmitoyltransferase, EC 2.3.1.21
   L-Carnitine + Eicosa-5,8,11,14,17-All-Cis-Pentaenoyl Coenzyme A → CoA + 5Z,8Z,11Z,14Z,17Z-Eicosapentaenoylcarnitine  (cytoplasm)
   Genes: CPT1B or CPT1C or CPT1A

404. HMR_0350, EC 3.1.2.2
   H2O + Alpha-Linolenoyl Coenzyme A → CoA + H+ + Alpha-Linolenate  (cytoplasm)
   Genes: ACOT7 or ACOT2 or BAAT or ACOT4 or ACOT1 or ACOT6 or LOC344967

405. Alpha-Linolenic acid:CoA ligase (AMP-forming), EC 6.2.1.3
   ATP + CoA + Alpha-Linolenate → AMP + Alpha-Linolenoyl Coenzyme A + Diphosphate  (cytoplasm)
   Genes: ACSL1

406. Palmitoyl Coenzyme A Hydrolase, EC 3.1.2.2
   H2O + 11Z-Octadecenoyl Coenzyme A → CoA + H+ + Vaccenic Acid  (cytoplasm)
   Genes: ACOT7 or ACOT2 or BAAT or ACOT4 or ACOT1 or ACOT6 or LOC344967

407. Fatty-acid--CoA ligase, EC 6.2.1.3
   ATP + CoA + Vaccenic Acid → AMP + 11-Octadecenoyl Coenzyme A + Diphosphate  (cytoplasm)
   Genes: ACSL1

408. HMR_0197, EC 3.1.2.2
   H2O + Myristoyl Coenzyme A → CoA + H+ + Tetradecanoic Acid  (cytoplasm)
   Genes: ACOT7 or ACOT2 or BAAT or ACOT4 or ACOT1 or ACOT6 or LOC344967

409. FACOAL140i, EC 6.2.1.3
   ATP + CoA + Tetradecanoic Acid → AMP + Diphosphate + Myristoyl Coenzyme A  (cytoplasm)
   Genes: ACSL3

410. HMR 3053
   12Z,15Z,18Z,21Z-Tetracosatetraenoyl Coenzyme A + 11 CoA + 11 H2O + 11 NAD+ + 7 Oxygen → 12 Acetyl Coenzyme A + 7 Hydrogen Peroxide + 11 H+ + 11 NADH  (peroxisome)

411. HMR 3054, EC 2.3.1.7
   11 CoA + 11 H2O + 11 NAD+ + 6 Oxygen + (9Z,12Z,15Z,18Z,21Z)-Tetracosapentaenoyl Coenzyme A → 12 Acetyl Coenzyme A + 6 Hydrogen Peroxide + 11 H+ + 11 NADH  (peroxisome)

412. HMR 3055
   11 CoA + 11 H2O + 11 NAD+ + 11 Oxygen + (9Z,12Z,15Z,18Z)-Tetracosatetraenoyl Coenzyme A → 12 Acetyl Coenzyme A + 11 Hydrogen Peroxide + 3 H+ + 11 NADH  (peroxisome)

413. HMR 3056, EC 2.3.1.7
   Tricosanoyl Coenzyme A + 10 CoA + 10 H2O + 10 NAD+ + 10 Oxygen → 10 Acetyl Coenzyme A + 10 Hydrogen Peroxide + 10 H+ + 10 NADH + Propanoyl Coenzyme A  (peroxisome)

414. Carnitine O-aceyltransferase, peroxisomal, EC 2.3.1.7
   L-Carnitine + Propanoyl Coenzyme A ⇌ CoA + O-Propanoylcarnitine  (peroxisome)
   Genes: CRAT

415. Acyl Coenzyme A Oxidase, EC 1.3.3.6
   Hexacosanoyl Coenzyme A + Oxygen → (2E)-Hexacosenoyl Coenzyme A + Hydrogen Peroxide  (peroxisome)
   Genes: ACOX3 or ACOX1

416. 3-Hydroxyacyl Coenzyme A Dehydrogenase, EC 1.1.1.35, 1.1.1.211
   3-Hydroxyhexacosanoyl Coenzyme A + NAD+ → 3-Oxohexacosyl Coenzyme A + H+ + NADH  (peroxisome)
   Genes: EHHADH or HSD17B4

417. Acetyl CoA acyltransferase  tetracosanoyl CoA   peroxisomal, EC 2.3.1.16
   3-Oxohexacosyl Coenzyme A + CoA → Acetyl Coenzyme A + Tetracosanoyl Coenzyme A  (peroxisome)
   Genes: ACAA1

418. 3-Hydroxyacyl Coenzyme A Dehydrogenase, EC 1.1.1.35, 1.1.1.211
   3-Hydroxytetracosanoyl Coenzyme A + NAD+ → 3-Oxotetracosanoyl Coenzyme A + H+ + NADH  (peroxisome)
   Genes: EHHADH or HSD17B4

419. Acetyl Coenzyme A C-Acyltransferase, EC 2.3.1.16
   3-Oxotetracosanoyl Coenzyme A + CoA → Acetyl Coenzyme A + Docosanoyl Coenzyme A  (peroxisome)
   Genes: ACAA1 or MYO5B

420. Acyl Coenzyme A Oxidase, EC 1.3.3.6
   Docosanoyl Coenzyme A + Oxygen → (2E)-Docosenoyl Coenzyme A + Hydrogen Peroxide  (peroxisome)
   Genes: ACOX3 or ACOX1

421. 3-Hydroxyacyl Coenzyme A Dehydrogenase, EC 1.1.1.35, 1.1.1.211
   3-Hydroxydocosanoyl Coenzyme A + NAD+ → 3-Oxodocosanoyl Coenzyme A + H+ + NADH  (peroxisome)
   Genes: EHHADH or HSD17B4

422. Acetyl Coenzyme A C-Acyltransferase, EC 2.3.1.16
   3-Oxodocosanoyl Coenzyme A + CoA → Acetyl Coenzyme A + Arachidoyl Coenzyme A  (peroxisome)
   Genes: ACAA1 or MYO5B

423. 3-Hydroxyacyl Coenzyme A Dehydrogenase, EC 1.1.1.35, 1.1.1.211
   3-Hydroxyeicosanoyl Coenzyme A + NAD+ → 3-Oxoeicosanoyl Coenzyme A + H+ + NADH  (peroxisome)
   Genes: EHHADH or HSD17B4

424. Acetyl Coenzyme A C-Acyltransferase, EC 2.3.1.16
   3-Oxoeicosanoyl Coenzyme A + CoA → Acetyl Coenzyme A + Stearoyl Coenzyme A (N-C18:0 Coenzyme A)  (peroxisome)
   Genes: ACAA1 or MYO5B

425. 3-Hydroxyacyl Coenzyme A Dehydrogenase, EC 1.1.1.35, 1.1.1.211
   3-Hydroxyoctadecanoyl Coenzyme A + NAD+ → 3-Oxooctadecanoyl Coenzyme A + H+ + NADH  (peroxisome)
   Genes: EHHADH or HSD17B4

426. Acetyl CoA acyltransferase  hexadecanoyl CoA   peroxisomal, EC 2.3.1.16
   3-Oxooctadecanoyl Coenzyme A + CoA → Acetyl Coenzyme A + Palmitoyl Coenzyme A (N-C16:0 Coenzyme A)  (peroxisome)
   Genes: ACAA1

427. 3-Hydroxyacyl Coenzyme A Dehydrogenase, EC 1.1.1.35, 1.1.1.211
   3S-Hydroxy-Octanoyl Coenzyme A + NAD+ → 3-Oxo-Octanoyl Coenzyme A + H+ + NADH  (peroxisome)
   Genes: EHHADH or HSD17B4

428. Acetyl Coenzyme A C-Acyltransferase, EC 2.3.1.16
   3-Oxo-Octanoyl Coenzyme A + CoA → Acetyl Coenzyme A + Hexanoyl Coenzyme A (N-C6:0Coenzyme A)  (peroxisome)
   Genes: ACAA1 or MYO5B

429. Acyl Coenzyme A Oxidase, EC 1.3.3.6
   Hexanoyl Coenzyme A (N-C6:0Coenzyme A) + Oxygen → Hydrogen Peroxide + Trans-Hex-2-Enoyl Coenzyme A  (peroxisome)
   Genes: ACOX3 or ACOX1

430. Acylcoa Hydrolase, Peroxisome
   H2O + Hexanoyl Coenzyme A (N-C6:0Coenzyme A) → CoA + H+ + Hexanoate (N-C6:0)  (peroxisome)

431. 3-Hydroxyacyl Coenzyme A Dehydrogenase, EC 1.1.1.35, 1.1.1.211
   3S-Hydroxy-Hexanoyl Coenzyme A + NAD+ → 3-Oxo-Hexanoyl Coenzyme A + H+ + NADH  (peroxisome)
   Genes: EHHADH or HSD17B4

432. Acetyl Coenzyme A C-Acyltransferase, EC 2.3.1.16
   3-Oxo-Hexanoyl Coenzyme A + CoA → Acetyl Coenzyme A + Butanoyl Coenzyme A  (peroxisome)
   Genes: ACAA1 or MYO5B

433. Acyl Coenzyme A Oxidase, EC 1.3.3.6
   Butanoyl Coenzyme A + Oxygen → Crotonoyl Coenzyme A + Hydrogen Peroxide  (peroxisome)
   Genes: ACOX3 or ACOX1

434. Medium-Chain Acyl Coenzyme A Dehydrogenase, EC 1.3.8.7, 1.3.8.8, 1.3.8.9, 1.3.99.-
   Docosanoyl Coenzyme A + FAD → (2E)-Docosenoyl Coenzyme A + FADH2  (mitochondrion)
   Genes: ACADVL or ACADL or ACADM or ACAD9

435. Enoyl Coenzyme A Hydratase, EC 4.2.1.17
   (2E)-Docosenoyl Coenzyme A + H2O → 3-Hydroxydocosanoyl Coenzyme A  (mitochondrion)
   Genes: HADHA or ECHS1

436. 3-Hydroxyacyl Coenzyme A Dehydrogenase, EC 1.1.1.35, 1.1.1.211
   3-Hydroxydocosanoyl Coenzyme A + NAD+ → 3-Oxodocosanoyl Coenzyme A + H+ + NADH  (mitochondrion)
   Genes: HSD17B10 or HADHA or HADH

437. Acetyl Coenzyme A C-Acyltransferase, EC 2.3.1.16, 1.1.1.211
   3-Oxodocosanoyl Coenzyme A + CoA → Acetyl Coenzyme A + Arachidoyl Coenzyme A  (mitochondrion)
   Genes: HADHA or HADHB or ACAA2

438. Medium-Chain Acyl Coenzyme A Dehydrogenase, EC 1.3.8.7, 1.3.8.8, 1.3.8.9, 1.3.99.-
   Heneicosanoyl Coenzyme A + FAD → (2E)-Heneicosenoyl Coenzyme A + FADH2  (mitochondrion)
   Genes: ACADVL or ACADL or ACADM or ACAD9

439. Enoyl Coenzyme A Hydratase, EC 4.2.1.17
   (2E)-Heneicosenoyl Coenzyme A + H2O → 3-Hydroxyheneicosanoyl Coenzyme A  (mitochondrion)
   Genes: HADHA or ECHS1

440. 3-Hydroxyacyl Coenzyme A Dehydrogenase, EC 1.1.1.35, 1.1.1.211
   3-Hydroxyheneicosanoyl Coenzyme A + NAD+ → 3-Oxoheneicosanoyl Coenzyme A + H+ + NADH  (mitochondrion)
   Genes: HSD17B10 or HADHA or HADH

441. Acetyl Coenzyme A C-Acyltransferase, EC 2.3.1.16, 1.1.1.211
   3-Oxoheneicosanoyl Coenzyme A + CoA → Nonadecanoyl Coenzyme A + Acetyl Coenzyme A  (mitochondrion)
   Genes: HADHA or HADHB or ACAA2

442. Medium-Chain Acyl Coenzyme A Dehydrogenase, EC 1.3.8.7, 1.3.8.8, 1.3.8.9, 1.3.99.-
   Nonadecanoyl Coenzyme A + FAD → (2E)-Nonadecenoyl Coenzyme A + FADH2  (mitochondrion)
   Genes: ACADVL or ACADL or ACADM or ACAD9

443. Enoyl Coenzyme A Hydratase, EC 4.2.1.17
   (2E)-Nonadecenoyl Coenzyme A + H2O → 3-Hydroxynonadecanoyl Coenzyme A  (mitochondrion)
   Genes: HADHA or ECHS1

444. 3-Hydroxyacyl Coenzyme A Dehydrogenase, EC 1.1.1.35, 1.1.1.211
   3-Hydroxynonadecanoyl Coenzyme A + NAD+ → 3-Oxononadecanoyl Coenzyme A + H+ + NADH  (mitochondrion)
   Genes: HSD17B10 or HADHA or HADH

445. Acetyl Coenzyme A C-Acyltransferase, EC 2.3.1.16, 1.1.1.211
   3-Oxononadecanoyl Coenzyme A + CoA → Acetyl Coenzyme A + Heptadecanoyl Coenzyme A  (mitochondrion)
   Genes: HADHA or HADHB or ACAA2

446. Beta oxidation of long chain fatty acid (odd chain), EC 1.3.99.3
   7 CoA + 7 FAD + 7 H2O + Heptadecanoyl Coenzyme A + 7 NAD+ → 7 Acetyl Coenzyme A + 7 FADH2 + 7 H+ + 7 NADH + Propanoyl Coenzyme A  (mitochondrion)
   Genes: ACADM
   Note: by extension from even chain lumped FAO - should double-check stoich in future NJ

Subsystem: Fatty acid oxidation